AraGEM (desmondlun/MOST): Methionine metabolism
Organism: Arabidopsis thaliana
21 reactions and 27 genes.

- O-Acetyl-L-homoserine + Hydrogen sulfide_c -> L-Homocysteine + Acetate_c in the cytosol. cystathionine gamma-synthase, chloroplast / O-succinylhomoserine (Thiol)-lyase (CGS) (EC 2.5.1.49), no gene assigned.
- O-Acetyl-L-homoserine + Thiosulfate + Thioredoxin + H+_c <-> L-Homocysteine + Sulfite + Oxidized thioredoxin + Acetate_c in the cytosol. cystathionine gamma-synthase, chloroplast / O-succinylhomoserine (Thiol)-lyase (CGS) (EC 2.5.1.48), encoded by MTO1.
- O-Acetyl-L-homoserine + L-Cysteine <-> L-Cystathionine + Acetate_c in the cytosol. cystathionine gamma-synthase, chloroplast / O-succinylhomoserine (Thiol)-lyase (CGS) (EC 2.5.1.49), no gene assigned.
- L-Cystathionine + H2O_c -> L-Homocysteine + NH3_c + Pyruvate_c in the cytosol. cystathionine beta-lyase, chloroplast / beta-cystathionase / cysteine lyase (CBL) (EC 4.4.1.8), no gene assigned.
- S-Adenosyl-L-methionine + L-Homocysteine -> S-Adenosyl-L-homocysteine + L-Methionine in the cytosol. homocysteine S-methyltransferase 3 (HMT-3) (EC 2.1.1.10), encoded by HMT3.
- ATP_c + L-Methionine + H2O_c -> Orthophosphate_c + Pyrophosphate_c + S-Adenosyl-L-methionine in the cytosol. S-adenosylmethionine synthetase 1 (SAM1) (EC 2.5.1.6), encoded by MAT3 or MTO3.
- S-Adenosyl-L-methionine -> S-Adenosylmethioninamine + CO2_c in the cytosol. adenosylmethionine decarboxylase family protein (EC 4.1.1.50), encoded by SAMDC or AT3G25570 or AT5G15950 or BUD2.
- S-Adenosylmethioninamine + Putrescine -> 5'-Methylthioadenosine + Spermidine in the cytosol. spermidine synthase 1 (SPDSYN1) / putrescine aminopropyltransferase 1 (EC 2.5.1.16), encoded by SPDS1 or SPDS2.
- S-Adenosyl-L-methionine + DNA cytosine -> S-Adenosyl-L-homocysteine + DNA 5-methylcytosine in the cytosol. DNA (cytosine-5-)-methyltransferase, putative (EC 2.1.1.37), encoded by CMT3 or AT4G08990 or MEE57 or DMT2 or DNMT2 or MET1.
- S-Adenosyl-L-homocysteine + H2O_c -> Adenosine + L-Homocysteine in the cytosol. adenosylhomocysteinase, putative / S-adenosyl-L-homocysteine hydrolase, putative / AdoHcyase, putative (EC 3.3.1.1), encoded by SAHH2.
- O-Succinyl-L-homoserine + Sulfide <-> L-Homocysteine + Succinate_c in the cytosol. cystathionine gamma-synthase, chloroplast / O-succinylhomoserine (Thiol)-lyase (CGS) (EC 2.5.1.-), encoded by SPS2 or ABC4 or SPS1 or COS1 or COX10.
- 5-Methyltetrahydropteroyltri-L-glutamate + L-Homocysteine -> Tetrahydropteroyltri-L-glutamate + L-Methionine in the cytosol. 5-methyltetrahydropteroyltriglutamate--homocysteine methyltransferase, putative / vitamin-B12-independent methionine synthase, putative / cobalamin-independent methionine synthase, putative (EC 2.1.1.14), encoded by MS3.
- ATP_c + L-Methionine + tRNA(Met)_c -> AMP_c + Pyrophosphate_c + L-Methionyl-tRNA(Met)_c in the cytosol. methionyl-tRNA synthetase / methionine--tRNA ligase / MetRS (cpMetRS) (EC 6.1.1.10), encoded by OVA1 or AT4G13780.
- L-Methionyl-tRNA(Met)_c + 10-Formyltetrahydrofolate -> Tetrahydrofolate + N-Formylmethionyl-tRNA in the cytosol. formyltransferase, putative (EC 2.1.2.9), encoded by pde194.
- L-Serine_c + L-Homocysteine -> L-Cystathionine + H2O_c in the cytosol. cystathionine beta-synthase (EC 4.2.1.22), no gene assigned.
- O-Succinyl-L-homoserine + H2O_c <-> 2-Oxobutanoate + Succinate_c + NH3_c in the cytosol. cystathionine gamma-synthase, chloroplast / O-succinylhomoserine (Thiol)-lyase (CGS) (EC 2.5.1.48), encoded by MTO1.
- L-Cysteine + NH3_c + 2-Oxobutanoate -> L-Cystathionine + H2O_c in the cytosol. L-Cystathionine Lysteine-lyase (deaminating) (EC 4.4.1.1), no gene assigned.
- 5-Methyltetrahydrofolate + L-Homocysteine -> Tetrahydrofolate + L-Methionine in the cytosol. 5-Methyltetrahydrofolate:L-homocysteine S-methyltransferase (EC 2.1.1.13), encoded by NF.
- 4-Methylthio-2-oxobutanoic acid + L-Glutamate_c -> L-Methionine + 2-Oxoglutarate_c in the cytosol. aminotransferase, putative (EC 2.6.1.57), no gene assigned.
- Succinyl-CoA + L-Homoserine -> CoA_c + O-Succinyl-L-homoserine in the cytosol. homoserine O-succinyltransferase (EC 2.3.1.46), no gene assigned.
- O-Succinyl-L-homoserine + L-Cysteine -> L-Cystathionine + Succinate_c in the cytosol. cystathionine gamma-synthase, chloroplast / O-succinylhomoserine (Thiol)-lyase (CGS) (EC 2.5.1.48), encoded by MTO1.